One subsystem of Lactobacillus plantarum strain KP (Tjmoutinho/Lactobacillus), a genome-scale metabolic model of Lactiplantibacillus plantarum: 14 reactions and 19 genes.
The model file names no subsystems; reactions are grouped by the subsystem or pathway that their identifiers have in BiGG, VMH, KEGG or MetaCyc, so a group may be only a fragment of its pathway.

reaction | equation | compartment | EC | gene rule | PMID
Succinate-semialdehyde:NADP+ oxidoreductase | H2O + NADP + 4-Oxobutanoate → NADPH + Succinate + 2 H+ | cytosol | 1.2.1.16, 1.2.1.79 | 1590_._287_._peg_._1211 | -
N-Acetyl-L-aspartate amidohydrolase | H2O + N-Acetyl-L-aspartate ⇌ Acetate + L-Aspartate | cytosol | 3.5.1.15 | 1590_._287_._peg_._1618 | -
L-aspartate:L-glutamine amido-ligase (AMP-forming) | H2O + ATP + L-Aspartate + L-Glutamine → PPi + AMP + L-Glutamate + 2 H+ + L-Asparagine | cytosol | 6.3.5.4 | 1590_._287_._peg_._3218 | -
L-Glutamate:ammonia ligase (ADP-forming) | ATP + NH3 + L-Glutamate → ADP + Phosphate + L-Glutamine + H+ | cytosol | 6.3.1.2 | 1590_._287_._peg_._2424 | -
L-Glutamate:NADP+ oxidoreductase (deaminating) | H2O + NADP + L-Glutamate ⇌ NADPH + NH3 + 2-Oxoglutarate + H+ | cytosol | 1.4.1.3, 1.4.1.4 | 1590_._287_._peg_._3007 | -
L-Aspartate:2-oxoglutarate aminotransferase | 2-Oxoglutarate + L-Aspartate ⇌ L-Glutamate + Oxaloacetate | cytosol | 2.6.1.1 | 1590_._287_._peg_._1562 or 1590_._287_._peg_._1563 or 1590_._287_._peg_._2569 or 1590_._287_._peg_._2747 or 1590_._287_._peg_._2749 or 1590_._287_._peg_._2901 or 1590_._287_._peg_._3319 | -
L-glutamate 1-carboxy-lyase (4-aminobutanoate-forming) | L-Glutamate + H+ → CO2 + GABA | cytosol | 4.1.1.15 | 1590_._287_._peg_._944 | -
L-Asparagine amidohydrolase | H2O + L-Asparagine → NH3 + L-Aspartate | cytosol | 3.5.1.1, 3.5.1.38 | 1590_._287_._peg_._1517 | -
L-Aspartate:ammonia ligase (AMP-forming) | ATP + NH3 + L-Aspartate → PPi + AMP + 2 H+ + L-Asparagine | cytosol | 6.3.1.1, 6.3.5.4 | 1590_._287_._peg_._3239 | -
L-Citrulline:L-aspartate ligase (AMP-forming) | ATP + L-Aspartate + Citrulline ⇌ PPi + AMP + 2 H+ + L-Argininosuccinate | cytosol | 6.3.4.5 | 1590_._287_._peg_._3406 | -
2-(Nomega-L-arginino)succinate arginine-lyase (fumarate-forming) | L-Argininosuccinate ⇌ L-Arginine + Fumarate | cytosol | 4.3.2.1 | 1590_._287_._peg_._3405 | -
L-Aspartate ammonia-lyase | L-Aspartate ⇌ NH3 + Fumarate | cytosol | 3.5.1.38, 4.3.1.1 | 1590_._287_._peg_._1438 | -
Succinate-semialdehyde:NAD+ oxidoreductase | H2O + NAD + 4-Oxobutanoate → NADH + Succinate + 2 H+ | cytosol | 1.2.1.16, 1.2.1.24 | 1590_._287_._peg_._1211 | -
Carbon-dioxide:ammonia ligase (ADP-forming,carbamate-phosphorylating) | H2O + 2 ATP + CO2 + NH3 ⇌ 2 ADP + Phosphate + 3 H+ + Carbamoylphosphate | cytosol | 6.3.4.16, 6.3.4.16- | 1590_._287_._peg_._265 | -

Genes: 1590_._287_._peg_._1211, 1590_._287_._peg_._3218, 1590_._287_._peg_._3405, 1590_._287_._peg_._1618, 1590_._287_._peg_._3239, 1590_._287_._peg_._2424, 1590_._287_._peg_._265, 1590_._287_._peg_._3007, 1590_._287_._peg_._1562, 1590_._287_._peg_._1563, 1590_._287_._peg_._2569, 1590_._287_._peg_._2747, 1590_._287_._peg_._2749, 1590_._287_._peg_._2901, 1590_._287_._peg_._3319, 1590_._287_._peg_._944, 1590_._287_._peg_._3406, 1590_._287_._peg_._1517, 1590_._287_._peg_._1438

Subsystem: Alanine, aspartate and glutamate metabolism